C_beijerinckii_791 (DriesClose/Validation-PaRMMoSaHN): cis-genanyl-CoA degradation
Organism: an organism or community that the file does not name
4 reactions.

reaction | equation | compartment | EC | gene rule | PMID
3-hydroxy-3-(4-methylpent-3-en-1-yl)glutaryl-CoA acetate-lyase (7-methyl-3-oxooct-6-enoyl-CoA-forming) | 3-Hydroxy-3-(4-methylpent-3-en-1-yl)glutaryl-CoA <=> Acetate + 7-Methyl-3-oxo-6-octenoyl-CoA | cytosol | 4.1.3.4 | - | -
Acetate:CoA ligase (AMP-forming) | ATP + CoA + Acetate => PPi + H+ + AMP + Acetyl-CoA | cytosol | 6.2.1.1 | - | -
ATP:acetate adenylyltransferase | ATP + Acetate => PPi + Acetyl adenylate | cytosol | 6.2.1.1 | - | -
acetyl adenylate:CoA acetyltransferase | CoA + Acetyl adenylate => H+ + AMP + Acetyl-CoA | cytosol | 6.2.1.1 | - | -